Triacylglycerol Degradation TG(18:3(6Z,9Z,12Z)/18:2(9Z,12Z)/20:1(13Z)) (SMP0013245, PW014109)

Organism: Arabidopsis thaliana
Category: Metabolite Pathway / Metabolic

Summary:
In higher plants, the primary seed storage reserve is triacylglycerol rather than carbohydrates. Thus, triacylglycerol degradation is an important pathway from which plants obtain energy for growth. First, triacylglycerol lipase, an enzyme localized to the oil body (storage vacuole) membrane, catalyzes the conversion of a triglyceride into a 1,2-diglyceride. Second, the predicted enzyme diglyceride lipase (coloured orange in the image) is theorized to catalyze the conversion of a 1,2-diglyceride iinto a 2-acylglycerol. Third, a 2-acylglycerol is spontaneously converted into a 1-monoglyceride. Fourth, acylhydrolase catalyzes the conversion of a 1-monoglyceride into glycerol. Fifth, glycerol kinase catalyzes the conversion of glycerol into glycerol 3-phosphate. Sixth, glycerol-3-phosphate dehydrogenase (coloured dark green in the image), localized to the mitochondrial inner membrane, catalyzes the conversion of glycerol 3-phosphate into glycerone phosphate.

Reactions and transport:
1. Water + TG(18:3(6Z,9Z,12Z)/18:2(9Z,12Z)/20:1(13Z)) => Hydrogen Ion + Paullinic acid + DG(18:3(6Z,9Z,12Z)/18:2(9Z,12Z)/0:0); catalysed by triacylglycerol lipase (SDP1); EC 3.1.1.3
2. Water + DG(18:3(6Z,9Z,12Z)/18:2(9Z,12Z)/0:0) => Gamma-Linolenic acid + Hydrogen Ion + MG(0:0/18:2(9Z,12Z)/0:0); catalysed by diglyceride lipase (?); EC 3.1.1.34/3.1.1.79
3. MG(0:0/18:2(9Z,12Z)/0:0) => MG(18:2(9Z,12Z)/0:0/0:0); spontaneous
4. Water + MG(18:2(9Z,12Z)/0:0/0:0) => Glycerol + Linoleic acid + Hydrogen Ion; catalysed by acylhydrolase (DSEL); EC 3.1.1.23
5. Glycerol + Adenosine triphosphate <=> Adenosine diphosphate + Hydrogen Ion + Glycerol 3-phosphate; catalysed by glycerol kinase (NHO1); EC 2.7.1.30
6. Transport: Glycerol 3-phosphate [Cytosol] => Glycerol 3-phosphate [Mitochondrial Inner Membrane]; transporter: glycerol 3-phosphate transporter (?)
7. Glycerol 3-phosphate + an electron-transfer quinone => Glycerone phosphate + electron-transfer quinol; catalysed by glycerol-3-phosphate dehydrogenase (SDP6); EC 1.1.5.3

Linked pathways:
diacylglycerol and triacylglycerol biosynthesis via TG(18:3(6Z,9Z,12Z)/18:2(9Z,12Z)/20:1(13Z))

Proteins:
glycerol kinase (NHO1, Q9M8L4); acylhydrolase (DSEL, O49523); glycerol 3-phosphate transporter (?, Z0Z000); glycerol-3-phosphate dehydrogenase (SDP6, Q9SS48); diglyceride lipase (?, Z0Z000); triacylglycerol lipase (SDP1, Q9LZA6)

Metabolites:
Adenosine diphosphate; Adenosine triphosphate; DG(18:3(6Z,9Z,12Z)/18:2(9Z,12Z)/0:0); Gamma-Linolenic acid; Glycerol; Glycerol 3-phosphate; Glycerone phosphate; Hydrogen Ion; Linoleic acid; MG(0:0/18:2(9Z,12Z)/0:0); MG(18:2(9Z,12Z)/0:0/0:0); Paullinic acid; TG(18:3(6Z,9Z,12Z)/18:2(9Z,12Z)/20:1(13Z)); Water; an electron-transfer quinone; electron-transfer quinol

References:
PMID 22303259, PMID 21477884, PMID 14756771, PMID 12586344, PMID 11130712, PMID 27862469, PMID 11130713